1947718.0 (lanl/friendlyNets): Galactose metabolism
Organism: Treponema sp. UBA3862
4 reactions and 4 genes.
The model file names no subsystems; reactions are grouped by the subsystem or pathway that their identifiers have in BiGG, VMH, KEGG or MetaCyc, so a group may be only a fragment of its pathway.

1. ATP:D-tagatose-6-phosphate 1-phosphotransferase, EC 2.7.1.11, 2.7.1.144, 2.7.1.56
   D-Tagatose 6-phosphate + ATP => D-Tagatose 1,6-biphosphate + ADP + H+  (cytosol)
   Genes: MCR5171844.1

2. UDPglucose 4-epimerase, EC 5.1.3.2
   UDP-glucose <=> UDP-galactose  (cytosol)
   Genes: MCR5171475.1

3. Protein-N(pai)-phosphohistidine:sugar N(pai)-phosphotransferase, EC 2.7.1.69
   Dulcose + Protein N-pros-phosphohistidine <=> Protein histidine + Galactitol 1-phosphate  (cytosol)
   Genes: MCR5171246.1

4. ATP:D-galactose 1-phosphotransferase, EC 2.7.1.6
   Galactose + ATP => D-Galactose 1-phosphate + ADP + H+  (cytosol)
   Genes: MCR5172631.1

Genes: MCR5171844.1, MCR5171475.1, MCR5171246.1, MCR5172631.1